One subsystem of SRR22360822_bin.19 (ParkinsonLab/Chicken_microbiome), a genome-scale metabolic model of an organism or community that the file does not name: 15 reactions and 2 genes.

- H2O + CELB => 2 beta-D-Glucose in the cytosol. cellobiose glucohydrolase (EC 3.2.1.21), encoded by k141_60005_16279_13943 or k141_83623_998_2320.
- H2O + CELB => 2 D-Glucose in the cytosol. cellobiose glucohydrolase (EC 3.2.1.21), encoded by k141_60005_16279_13943 or k141_83623_998_2320.
- H2O + alpha-Methyl-D-glucoside <=> D-Glucose + Methanol in the cytosol. beta-glucosidase (methyl-alpha-D-glucoside) (EC 3.2.1.21), encoded by k141_60005_16279_13943 or k141_83623_998_2320.
- H2O + beta-Methylglucoside <=> D-Glucose + Methanol in the cytosol. beta-glucosidase (EC 3.2.1.21), encoded by k141_60005_16279_13943 or k141_83623_998_2320.
- H2O + beta-D-Glucosyl-2-coumarinate => D-Glucose + 2-Coumarinate in the cytosol. beta-D-Glucosyl-2-coumarinate glucohydrolase (EC 3.2.1.21), encoded by k141_60005_16279_13943 or k141_83623_998_2320.
- H2O + D-Glucoside => D-Glucose + ROH in the cytosol. D-Glucoside glucohydrolase (EC 3.2.1.21), encoded by k141_60005_16279_13943 or k141_83623_998_2320.
- H2O + Cyanoglycoside => D-Glucose + Cyanohydrin in the cytosol. Cyanoglycoside glucohydrolase (EC 3.2.1.21), encoded by k141_60005_16279_13943 or k141_83623_998_2320. KEGG R04949; MetaNetX MNXR109242.
- H2O + beta-Cellobiose => 2 beta-D-Glucose in the cytosol. cellobiose glucohydrolase (EC 3.2.1.21), encoded by k141_60005_16279_13943 or k141_83623_998_2320.
- H2O + alpha-Cellobiose => 2 ALPHA-D-GLUCOSE in the cytosol. cellobiose glucohydrolase (EC 3.2.1.21), encoded by k141_60005_16279_13943 or k141_83623_998_2320.
- H2O + Cyanoglycoside => beta-D-Glucose + Cyanohydrin in the cytosol. Cyanoglycoside glucohydrolase (EC 3.2.1.21), encoded by k141_60005_16279_13943 or k141_83623_998_2320.
- H2O + Cyanoglycoside => Cyanohydrin + ALPHA-D-GLUCOSE in the cytosol. Cyanoglycoside glucohydrolase (EC 3.2.1.21), encoded by k141_60005_16279_13943 or k141_83623_998_2320.
- H2O + beta-D-Glucosyl-2-coumarinate => beta-D-Glucose + 2-Coumarinate in the cytosol. beta-D-Glucosyl-2-coumarinate glucohydrolase (EC 3.2.1.21), encoded by k141_60005_16279_13943 or k141_83623_998_2320.
- H2O + beta-D-Glucosyl-2-coumarinate => 2-Coumarinate + ALPHA-D-GLUCOSE in the cytosol. beta-D-Glucosyl-2-coumarinate glucohydrolase (EC 3.2.1.21), encoded by k141_60005_16279_13943 or k141_83623_998_2320.
- H2O + Cellulose => beta-D-Glucose in the cytosol. 1,4-beta-D-Glucan glucohydrolase (EC 3.2.1.21), encoded by k141_60005_16279_13943 or k141_83623_998_2320.
- 499 H2O + Cellulose-e0 => 500 D-Glucose in the extracellular space. Extracellular cellulose degradation (EC 3.2.1.21), encoded by k141_60005_16279_13943 or k141_83623_998_2320.

Genes: k141_60005_16279_13943, k141_83623_998_2320

Subsystem: alpha-tomatine degradation